De Novo Triacylglycerol Biosynthesis TG(a-25:0/20:0/18:0) (SMP0039003, PW039907)

Organism: Homo sapiens
Category: Metabolite Pathway / Metabolic

Summary:
A triglyceride (TG, triacylglycerol, TAG, or triacylglyceride) is an ester derived from glycerol and three fatty acids. Triglycerides are the main constituents of body fat in humans and other animals, as well as vegetable fat. They are also present in the blood to enable the bidirectional transference of adipose fat and blood glucose from the liver, and are a major component of human skin oils. (Wikipedia) De novo biosynthesis of triglycerides is also known as the phosphatidic acid pathway, and it is mainly associated with the liver and adipose tissue. All membrane-localized enzymes are coloured dark green in the image. First, dihydroxyacetone phosphate (or glycerone phosphate) from glycolysis is used by the cytosolic enzyme glycerol-3-phosphate dehydrogenase [NAD(+)] to synthesize sn-glycerol 3-phosphate. Second, the mitochondrial outer membrane enzyme glycerol-3-phosphate acyltransferase esterifies an acyl-group to the sn-1 position of sn-glycerol 3-phosphate to form 1-acyl-sn-glycerol 3-phosphate (lysophosphatidic acid or LPA). The next three steps are localized to the endoplasmic reticulum membrane. The enzyme 1-acyl-sn-glycerol-3-phosphate acyltransferase converts LPA into phosphatidic acid (1,2-diacyl-sn-glycerol 3-phosphate) by esterifying an acyl-group to the sn-2 position of the glycerol backbone. Next, magnesium-dependent phosphatidate phosphatase catalyzes the conversion of phosphatidic acid into diacylglycerol. Last, the enzyme diacylglycerol O-acyltransferase synthesizes triacylglycerol from diacylglycerol and a fatty acyl-CoA.

Reactions and transport:
1. NADH + Dihydroxyacetone phosphate + Hydrogen Ion => NAD + Glycerol 3-phosphate; enzyme: Glycerol-3-phosphate dehydrogenase [NAD(+)], cytoplasmic (GPD1)
2. Anteisopentacosanoyl-CoA + Glycerol 3-phosphate => Coenzyme A + LPA(a-25:0/0:0); enzyme: Glycerol-3-phosphate acyltransferase 1, mitochondrial (GPAM)
3. Eicosanoyl-CoA + LPA(a-25:0/0:0) => Coenzyme A + PA(a-25:0/20:0); enzyme: 1-acyl-sn-glycerol-3-phosphate acyltransferase alpha (AGPAT1)
4. Water + PA(a-25:0/20:0) => DG(a-25:0/20:0/0:0) + Phosphate; enzyme: Phosphatidate phosphatase LPIN1 (LPIN1)
5. Stearoyl-CoA + DG(a-25:0/20:0/0:0) => Coenzyme A + TG(a-25:0/20:0/18:0); enzyme: Diacylglycerol O-acyltransferase 1 (DGAT1)

Linked pathways:
Glycolysis via Dihydroxyacetone phosphate

Proteins:
Glycerol-3-phosphate acyltransferase 1, mitochondrial (GPAM, Q9HCL2); Glycerol-3-phosphate dehydrogenase [NAD(+)], cytoplasmic (GPD1, P21695); 1-acyl-sn-glycerol-3-phosphate acyltransferase alpha (AGPAT1, Q99943); Diacylglycerol O-acyltransferase 1 (DGAT1, O75907); Phosphatidate phosphatase LPIN1 (LPIN1, Q14693)

Metabolites:
Anteisopentacosanoyl-CoA; Coenzyme A; DG(a-25:0/20:0/0:0); Dihydroxyacetone phosphate; Eicosanoyl-CoA; Glycerol 3-phosphate; Hydrogen Ion; LPA(a-25:0/0:0); NAD; NADH; PA(a-25:0/20:0); Phosphate; Stearoyl-CoA; TG(a-25:0/20:0/18:0); Water

References:
PMID 18238778, PMID 21873652, PMID 16214399, PMID 8944226, PMID 24549054, PMID 7772607, PMID 14702039, PMID 17974005